MGYG000313469.gff (ParkinsonLab/ChickenGIT_modeling): tetrahydrofolate biosynthesis
Organism: an organism or community that the file does not name
6 reactions and 1 gene.

reaction | equation | compartment | EC | gene rule | PMID
5,6,7,8-Tetrahydrofolate:NAD+ oxidoreductase | NAD + Tetrahydrofolate <-> H+ + NADH + Dihydrofolate | cytosol | 1.5.1.3, 1.5.1.4 | MGYG000313469_42_15964_14381 | -
5,6,7,8-Tetrahydrofolate:NADP+ oxidoreductase | NADP + Tetrahydrofolate <-> H+ + NADPH + Dihydrofolate | cytosol | 1.5.1.3, 1.5.1.4 | MGYG000313469_42_15964_14381 | -
Dihydrofolate:NAD+ oxidoreductase | NAD + Dihydrofolate <-> H+ + NADH + Folate | cytosol | 1.5.1.3, 1.5.1.4 | MGYG000313469_42_15964_14381 | -
Dihydrofolate:NADP+ oxidoreductase | H+ + NADPH + Folate -> NADP + Dihydrofolate | cytosol | 1.5.1.3, 1.5.1.4 | MGYG000313469_42_15964_14381 | -
5,6,7,8-tetrahydrofolate:NADP+ oxidoreductase | 2 H+ + 2 NADPH + Folate -> 2 NADP + Tetrahydrofolate | cytosol | 1.5.1.3, 1.5.1.4 | MGYG000313469_42_15964_14381 | -
5,6,7,8-Tetrahydrofolate:NAD+ oxidoreductase | 2 H+ + 2 NADH + Folate -> 2 NAD + Tetrahydrofolate | cytosol | 1.5.1.3, 1.5.1.4 | MGYG000313469_42_15964_14381 | -